One subsystem of AGORA2 Escherichia coli O111 H8 str CVM9602, a genome-scale metabolic model of Escherichia coli O111 H8 str CVM9602, version 2.01: 3 reactions and 1 gene.

1. Myo-Inositol 1-Phosphatase, EC 3.1.3.25
   H2O + 1D-myo-inositol 1-phosphate(2-) => myo-inositol + phosphate  (cytosol)
   Genes: BC49_RS14100
   Rhea 27673; KEGG R01185; MetaNetX MNXR101570

2. Myo-Inositol 3-Phosphatase, EC 3.1.3.25
   H2O + 1D-myo-inositol 3-phosphate(2-) => myo-inositol + phosphate  (cytosol)
   Genes: BC49_RS14100
   Rhea 30742; KEGG R01187; MetaNetX MNXR101574

3. Myo-Inositol 4-Phosphatase, EC 3.1.3.25
   H2O + 1D-myo-inositol 4-phosphate(2-) => myo-inositol + phosphate  (cytosol)
   Genes: BC49_RS14100
   Rhea 30738; KEGG R01186; MetaNetX MNXR101579

Subsystem: Inositol phosphate metabolism